A KEGG organism pathway
Organism: Psychromonas ingrahamii (Prokaryotes > Bacteria > other Gammaproteobacteria > Psychromonas)
The steps and any description are KEGG's general ones. This genome's genes are matched to them by orthology.

## Reactions
- Acetaldehyde => Acetyl-CoA. Acetaldehyde + CoA + NAD+ <=> Acetyl-CoA + NADH + H+ (R00228, EC 1.2.1.10). Catalysed by acetaldehyde dehydrogenase / alcohol dehydrogenase: Ping_3315.
- trans-Cinnamate => cis-3-(3-Carboxyethenyl)-3,5-cyclohexadiene-1,2-diol. trans-Cinnamate + Oxygen + NADH + H+ <=> cis-3-(3-Carboxyethenyl)-3,5-cyclohexadiene-1,2-diol + NAD+ (R06783, EC 1.14.12.19). Catalysed by 3-phenylpropionate/trans-cinnamate dioxygenase ferredoxin component: Ping_1502.
- Phenol => 4-Hydroxybenzoate. 4-Hydroxybenzoate <=> Phenol + CO2 (R01238, EC 4.1.1.61). Catalysed by flavin prenyltransferase: Ping_0827.
- Phenylpropanoate => cis-3-(Carboxy-ethyl)-3,5-cyclo-hexadiene-1,2-diol. Phenylpropanoate + Oxygen + NADH + H+ <=> cis-3-(Carboxy-ethyl)-3,5-cyclo-hexadiene-1,2-diol + NAD+ (R06782, EC 1.14.12.19). Catalysed by 3-phenylpropionate/trans-cinnamate dioxygenase ferredoxin component: Ping_1502.
- 1-Hydroxymethylnaphthalene => 1-Naphthaldehyde. 1-Hydroxymethylnaphthalene + NAD+ <=> 1-Naphthaldehyde + NADH + H+ (R06917, EC 1.1.1.1). Catalysed by S-(hydroxymethyl)glutathione dehydrogenase / alcohol dehydrogenase: Ping_3530; acetaldehyde dehydrogenase / alcohol dehydrogenase: Ping_3315.
- (2-Naphthyl)methanol => 2-Naphthaldehyde. (2-Naphthyl)methanol + NAD+ <=> 2-Naphthaldehyde + NADH + H+ (R06927, EC 1.1.1.1). Catalysed by S-(hydroxymethyl)glutathione dehydrogenase / alcohol dehydrogenase: Ping_3530; acetaldehyde dehydrogenase / alcohol dehydrogenase: Ping_3315.

This pathway is Degradation of aromatic compounds - Psychromonas ingrahamii.
KEGG pathway pin01220
Class: Pathway map
